One subsystem of AGORA2 Escherichia coli EC4422, a genome-scale metabolic model of Escherichia coli EC4422, version 2.01: 6 reactions and 2 genes.

reaction | equation | compartment | EC | gene rule | PMID
7-alpha-hydroxysteroid dehydrogenase | Cholate + NAD+ <=> 3alpha,12alpha-Dihydroxy-7-oxo-5beta-cholanate + H+ + NADH | cytosol | - | - | -
7-alpha hydroxysteroid dehydrogenase, NAD+ dependent, cholate specific, periplasmatic | Cholate [periplasm] + NAD+ [cytosol] <=> 3alpha,12alpha-Dihydroxy-7-oxo-5beta-cholanate [periplasm] + H+ [cytosol] + NADH [cytosol] | several | - | - | -
7-alpha hydroxysteroid dehydrogenase, NAD+ dependent, chenodeoxycholate specific, periplasmatic | chenodeoxycholate [periplasm] + NAD+ [cytosol] <=> 7-Dehydrochenodeoxycholate [periplasm] + H+ [cytosol] + NADH [cytosol] | several | - | - | -
Glycodeoxycholate hydrolysis by bile salt hydrolase (EC 3.5.1.24), periplasmatic | Glycodeoxycholic Acid + H2O => deoxycholic acid + Glycine + H+ | periplasm | - | - | -
rxn03289 | 3alpha,7alpha,12alpha,24-Tetrahydroxy-5beta-cholestanoyl-CoA + NAD+ <=> 3alpha,7alpha,12alpha-trihydroxy-24-oxo-5beta-cholestan-26-oyl-CoA(4-) + H+ + NADH | cytosol | - | ECEC4422_RS02125 or ECEC4422_RS09470 | -
Taurodeoxycholate hydrolysis by bile salt hydrolase (EC 3.5.1.24), periplasmatic | H2O + Taurodeoxycholic acid => deoxycholic acid + Taurine | periplasm | - | - | -

Subsystem: Bile acid metabolism